AGORA2 Escherichia coli DEC3B: Flavonoid, isoflavonoid, and polyphenol metabolism
Organism: Escherichia coli DEC3B
24 reactions and 21 genes.

- S-Adenosyl-L-methionine + zymosterol <-> S-Adenosyl-L-homocysteine + Fecosterol + H+ in the cytosol. S-Adenosyl-L-methionine:zymosterol C-methyltransferase, encoded by WP_000816232.1 or BE79_RS08455.
- S-Adenosyl-L-methionine + Cycloartenol <-> 24-Methylenecycloartanol + S-Adenosyl-L-homocysteine + H+ in the cytosol. S-Adenosyl-L-methionine: Cycloartenol Methyltransferase, encoded by BE79_RS08455 or WP_000816232.1.
- Protein N6,N6-dimethyl-L-lysine + S-Adenosyl-L-methionine <-> Protein N6,N6,N6-trimethyl-L-lysine + S-Adenosyl-L-homocysteine in the cytosol. S-Adenosyl-L-methionine:cytochrome-c-L-lysine N6-methyltransferase, encoded by BE79_RS11270.
- S-Adenosyl-L-methionine + Calmodulin L-lysine <-> S-Adenosyl-L-homocysteine + Calmodulin N6-methyl-L-lysine + H+ in the cytosol. S-Adenosyl-L-methionine:calmodulin-L-lysine N6-methyltransferase, encoded by BE79_RS11270.
- 16-Methoxy-2,3-dihydro-3-hydroxytabersonine + S-Adenosyl-L-methionine <-> S-Adenosyl-L-homocysteine + Deacetoxyvindoline + H+ in the cytosol. S-adenosyl-L-methionine:16-methoxy-2,3-dihydro-3-hydroxytabersonine N-methyltransferase, encoded by BE79_RS00065 or WP_000805473.1.
- S-Adenosyl-L-methionine + Apigenin <-> Acacetin + S-Adenosyl-L-homocysteine + H+ in the cytosol. S-Adenosyl-L-methionine:5,7,4-trihydroxyflavone 4-O-methyltransferase, encoded by WP_000098902.1 or BE79_RS14530.
- Caffeoyl-CoA + Pelargonidin 3,5-di-beta-D-glucoside <-> CoA + H+ + Pelargonidin 3-glucoside 5-caffeoylglucoside in the cytosol. hydroxycinnamoyl-CoA:anthocyanidin 3,5-diglucoside 5-O-glucoside-6-O-hydroxycinnamoyltransferase, encoded by BE79_RS03790.
- Caffeoyl-CoA + Delphinidin 3,5-diglucoside <-> CoA + Delphinidin 3-glucoside 5-caffoyl-glucoside + H+ in the cytosol. hydroxycinnamoyl-CoA:anthocyanidin 3,5-diglucoside 5-O-glucoside-6-O-hydroxycinnamoyltransferase, encoded by BE79_RS03790.
- 4-coumaroyl-CoA(4-) + Pelargonidin 3,5-di-beta-D-glucoside <-> Pelargonidin 3-O-beta-D-glucoside 5-O-(6-coumaroyl-beta-D-glucoside) + CoA in the cytosol. hydroxycinnamoyl-CoA:anthocyanidin 3,5-diglucoside 5-O-glucoside-6-O-hydroxycinnamoyltransferase, encoded by BE79_RS03790.
- 4-coumaroyl-CoA(4-) + Delphinidin 3,5-diglucoside <-> Delphinidin 3-O-beta-D-glucoside 5-O-(6-coumaroyl-beta-D-glucoside) + CoA in the cytosol. hydroxycinnamoyl-CoA:anthocyanidin 3,5-diglucoside 5-O-glucoside-6-O-hydroxycinnamoyltransferase, encoded by BE79_RS03790.
- Caffeoyl-CoA + Cyanin <-> Cyanidin 3-glucoside 5-caffeoylglucoside + CoA + H+ in the cytosol. hydroxycinnamoyl-CoA:anthocyanidin 3,5-diglucoside 5-O-glucoside-6-O-hydroxycinnamoyltransferase, encoded by BE79_RS03790.
- 4-coumaroyl-CoA(4-) + Cyanin <-> Cyanidin 3-O-beta-D-glucoside 5-O-(6-coumaroyl-beta-D-glucoside) + CoA in the cytosol. hydroxycinnamoyl-CoA:anthocyanidin 3,5-diglucoside 5-O-glucoside-6-O-hydroxycinnamoyltransferase, encoded by BE79_RS03790.
- Kievitone hydrate <-> H2O + Kievitone in the cytosol. Kievitone-hydrate hydro-lyase, encoded by BE79_RS15260.
- 4-Methylumbelliferyl acetate + H2O <-> Acetate + H+ + Hymecromone in the cytosol. 4-Methylumbelliferyl-acetate acylhydrolase, encoded by WP_000801803.1 or BE79_RS22975.
- anthranilate + Malonyl-CoA <-> CoA + N-Malonylanthranilate in the cytosol. Malonyl-CoA:anthranilate N-malonyltransferase, encoded by BE79_RS24445 or WP_001186649.1.
- NAD+ + (R)-Mandelate <-> Benzoylformate + H+ + NADH in the cytosol. (R)-mandelate:NAD+ 2-oxidoreductase, encoded by BE79_RS05580 or WP_000799956.1.
- H+ + Orsellinate <-> CO2 + Orcinol in the cytosol. Orsellinate carboxy-lyase, encoded by WP_000863205.1.
- O2 + Quercetin <-> 2-Protocatechoylphloroglucinolcarboxylate + carbon monoxide in the cytosol. quercetin:oxygen 2,3-oxidoreductase (decyclizing), encoded by WP_000639806.1.
- H2O + NAD+ + (R)-(+)-Citronellal <-> Citronellate + 2 H+ + NADH in the cytosol. (R)-(+)-Citronellal:NAD+ Oxidoreductase, encoded by BE79_RS05580 or WP_000799956.1.
- H2O + NAD+ + (S)-3,7-Dimethyloct-6-enal <-> Citronellate + 2 H+ + NADH in the cytosol. (S)-(-)-Citronellal:NAD+ Oxidoreductase, encoded by BE79_RS05580 or WP_000799956.1.
- NADP+ + Thiomorpholine 3-carboxylate <-> 3,4-Dehydrothiomorpholine-3-carboxylate + H+ + NADPH in the cytosol. thiomorpholine-3-carboxylate:NADP+ 5,6-oxidoreductase, encoded by BE79_RS20640 or WP_001028088.1.
- NAD+ + Thiomorpholine 3-carboxylate <-> 3,4-Dehydrothiomorpholine-3-carboxylate + H+ + NADH in the cytosol. thiomorpholine-3-carboxylate:NAD+ 5,6-oxidoreductase, encoded by BE79_RS20640 or WP_001028088.1.
- Violaxanthin <-> Neoxanthin in the cytosol. violaxanthin-neoxanthin isomerase (epoxide-opening), encoded by BE79_RS21705 or BE79_RS00725.
- 9-cis-Neoxanthin <-> 9-cis-Violaxanthin in the cytosol. violaxanthin-neoxanthin isomerase (epoxide-opening), encoded by BE79_RS00725 or BE79_RS21705.

Genes: WP_000816232.1, BE79_RS08455, BE79_RS11270, BE79_RS03790, BE79_RS15260, WP_000801803.1, BE79_RS22975, BE79_RS24445, WP_001186649.1, BE79_RS00065, WP_000805473.1, BE79_RS05580, WP_000799956.1, WP_000863205.1, WP_000639806.1, WP_000098902.1, BE79_RS14530, BE79_RS20640, WP_001028088.1, BE79_RS21705, BE79_RS00725